One subsystem of SRR9220542.asm1 (Gibbons-Lab/2021_microbiome_course_data), a genome-scale metabolic model of an organism or community that the file does not name: 14 reactions and 20 genes.
The model file names no subsystems; reactions are grouped by the subsystem or pathway that their identifiers have in BiGG, VMH, KEGG or MetaCyc, so a group may be only a fragment of its pathway.

- Butanol + NADP+ -> Butanal + H+ + NADPH in the cytosol. Alcohol dehydrogenase (butanol) NADP depnedent (EC 1.1.1.-, 1.1.1.1, 1.1.1.188, 1.1.1.2, 1.1.1.21), encoded by k141_14_2.
- Butanal + H+ + NADH <-> 1-Butanol + NAD+ in the cytosol. Butanol synthase (EC 1.1.1.-), encoded by k141_118_3 or k141_14_2 or k141_207_78 or k141_278_39 or k141_280_5 or k141_77_1.
- Butanal + H+ + NADPH -> 1-Butanol + NADP+ in the cytosol. Butanol synthase (NADPH) (EC 1.1.1.-, 1.1.1.1, 1.1.1.188, 1.1.1.2, 1.1.1.21), encoded by k141_14_2 or k141_220_11.
- (R)-3-Hydroxybutanoate + NAD+ <-> Acetoacetate + H+ + NADH in the cytosol. 3-HYDROXYBUTYRATE-DEHYDROGENASE-RXN (EC 1.1.1.30), encoded by k141_302_23.
- Butanoyl-CoA + H+ + NADPH -> Butanal + CoA + NADP+ in the cytosol. BNOCA, encoded by k141_14_2.
- Butanoyl-CoA + H+ + NADH -> Butanal + CoA + NAD+ in the cytosol. Butyryl-coA reductase (NADH) (EC 1.2.1.10, 1.2.1.57, 1.2.1.87), encoded by k141_14_2.
- R R 2 3 Butanediol + NAD+ <-> R Acetoin + H+ + NADH in the cytosol. R R  butanediol dehydrogenase (EC 1.1.1.4), encoded by k141_131_32 or k141_135_54 or k141_283_47 or k141_54_82.
- R Acetoin + NAD+ -> Diacetyl + H+ + NADH in the cytosol. Acetoin dehydrogenase (EC 1.1.1.303), encoded by k141_207_78 or k141_302_23.
- Diacetyl + NADH + H+ -> R Acetoin + NAD+ in the cytosol. ACTD_1, encoded by k141_100_51.
- R Acetoin + NADP+ -> Diacetyl + H+ + NADPH in the cytosol. Acetoin dehydrogenase, encoded by k141_207_78 or k141_302_23.
- Diacetyl + NADH + H+ -> S-acetoin + NAD+ in the cytosol. SAOR, encoded by k141_100_51.
- Acetaldehyde + Acetyl-CoA + H+ + NADH <-> S-acetoin + CoA + NAD+ in the cytosol. AAAN, encoded by k141_4_69.
- CO2 + H2O <-> H+ + Bicarbonate in the cytosol. HCO3 equilibration reaction (EC 4.2.1.1), encoded by k141_178_11 or k141_272_11 (can also be spontaneous).
- Hydroxymethylglutaryl CoA -> Acetoacetate + Acetyl-CoA in the cytosol. HMGL_2, encoded by k141_103_78 or k141_26_75 or k141_69_5 or k141_73_91.

Subsystem: Butanoate metabolism